One subsystem of AGORA2 Escherichia coli O45 H2 str 03 EN 705, a genome-scale metabolic model of Escherichia coli O45 H2 str 03 EN 705, version 2.01: 17 reactions and 26 genes.

- Formate + NAD+ => CO2 + NADH in the cytosol. Formate Dehydrogenase (EC 1.2.1.2), encoded by KEU_RS0110120 or (KEU_RS0110110 or KEU_RS0110105) or KEU_RS0110115 or KEU_RS0120560 or (KEU_RS0111180 or KEU_RS0111185) or KEU_RS0111195 or KEU_RS0111190 or KEU_RS0111175. Rhea 15988; KEGG R00519; MetaNetX MNXR99475.
- glycolaldehyde + H2O + NAD+ <=> glycolate + 2 H+ + NADH in the cytosol. Glycolaldehyde dehydrogenase (EC 1.2.1.21), encoded by KEU_RS0102525. MetaNetX MNXR2565.
- glycolate + O2 => glyoxylate + Hydrogen peroxide in the cytosol. Glycolate oxidase (EC 1.1.3.15), encoded by KEU_RS0102435 and unknown gene. Rhea 25314; KEGG R00475; MetaNetX MNXR100338.
- 2 glyoxylate + H+ => 2-Hydroxy-3-oxopropanoate + CO2 in the cytosol. glyoxalate carboligase (EC 4.1.1.47), encoded by KEU_RS0123860. MetaNetX MNXR2736.
- 3-hydroxypyruvate <=> 2-Hydroxy-3-oxopropanoate in the cytosol. hydroxypyruvate isomerase (EC 5.3.1.22), encoded by KEU_RS0121900 or KEU_RS0123855. MetaNetX MNXR3014.
- 2-Hydroxy-3-oxopropanoate + H+ + NADH => D-glycerate + NAD+ in the cytosol. tartronate semialdehyde reductase irreversible, encoded by KEU_RS0123850 or KEU_RS0108900.
- 2-Hydroxy-3-oxopropanoate + H+ + NADPH <=> D-glycerate + NADP+ in the cytosol. tartronate semialdehyde reductase, NADP (EC 1.1.1.60), encoded by KEU_RS0123850 or KEU_RS0108900. MetaNetX MNXR6034.
- CoA + H+ + L-malate <=> Acetyl-CoA + glyoxylate + H2O in the cytosol. Glyoxylate synthase, reversible (EC 2.3.3.9), encoded by 1078033.4.4526_44.peg or 1078033.4.495_45.peg. MetaNetX MNXR3388.
- glycolate + Ubiquinone-8 => glyoxylate + Ubiquinol-8 in the cytosol. Glycolate oxidase (EC 1.1.3.15), encoded by KEU_RS0102435 and KEU_RS0102425 and KEU_RS0102430. MetaNetX MNXR55600.
- glycolate + Menaquinone 8 => glyoxylate + Menaquinol 8 in the cytosol. Glycolate oxidase (EC 1.1.3.15), encoded by KEU_RS0102425 and KEU_RS0102435 and KEU_RS0102430. MetaNetX MNXR69173.
- 2-Demethylmenaquinone 8 + glycolate => 2-Demethylmenaquinol 8 + glyoxylate in the cytosol. Glycolate oxidase (EC 1.1.3.15), encoded by KEU_RS0102425 and KEU_RS0102435 and KEU_RS0102430. MetaNetX MNXR69174.
- H+ + (S)-lactaldehyde + NADH <=> (S)-propane-1,2-diol + NAD+ in the cytosol. lacaldehyde reductase (S-propane-1,2-diol forming) (EC 1.1.1.77), encoded by KEU_RS0113190. Rhea 15936; KEGG R02258; MetaNetX MNXR95714.
- 2-phosphonatoglycolate(3-) + H2O => glycolate + phosphate in the cytosol. Phosphoglycolate Phosphatase (EC 3.1.3.18), encoded by KEU_RS0103305. MetaNetX MNXR4193.
- H+ + L-tartrate => CO2 + D-glycerate in the cytosol. (R,R)-tartrate carboxy-lyase (D-glycerate-forming), irreversible, encoded by KEU_RS0127785 and KEU_RS0127785.
- L-tartrate => H2O + Oxaloacetate in the cytosol. L(+)-tartrate dehydratase (EC 4.2.1.32), encoded by KEU_RS0117375 or KEU_RS0117380. MetaNetX MNXR8544.
- NAD+ + L-tartrate <=> H+ + NADH + Oxaloglycolate in the cytosol. tartrate dehydrogenase (EC 1.1.1.93), encoded by KEU_RS0127785 and KEU_RS0127785. MetaNetX MNXR93883.
- NAD+ + meso-Tartrate <=> H+ + NADH + Oxaloglycolate in the cytosol. meso-Tartaric acid:NAD+ oxidoreductase (EC 1.1.1.93), encoded by KEU_RS0127785 and KEU_RS0127785. MetaNetX MNXR7120.

Subsystem: Glyoxylate and dicarboxylate metabolism